One subsystem of Path2Models BMID000000142753, a genome-scale metabolic model of Bdellovibrio exovorus JSS: 1 reaction and 1 gene.
The model assigns no subsystems; reactions are grouped by the KEGG pathway of their KEGG reaction, so a group may be only a fragment of its pathway. Arrows are two-way because the pipeline did not curate directions.

- H(+) + malonyl-CoA(5-) + ADP + phosphate <=> acetyl-CoA(4-) + ATP + bicarbonate in the intracellular. Acetyl-CoA:carbon-dioxide ligase (ADP-forming) (EC 6.4.1.2), encoded by A11Q_2562.

Subsystem: Aflatoxin biosynthesis